Lysine biosynthesis in Nitratidesulfovibrio vulgaris str. Hildenborough
Subsystem of KBase model GCF_000195755.1, a genome-scale metabolic model of Nitratidesulfovibrio vulgaris str. Hildenborough. It holds 7 reactions and 7 genes.
The model file names no subsystems; reactions are grouped by the subsystem or pathway that their identifiers have in BiGG, VMH, KEGG or MetaCyc, so a group may be only a fragment of its pathway.

- LL-2,6-Diaminopimelate <-> meso-2,6-Diaminopimelate in the cytosol. LL-2,6-Diaminoheptanedioate 2-epimerase (EC 5.1.1.7), encoded by DVU1867 and DVU2746.
- ATP + meso-2,6-Diaminopimelate + UDP-N-acetylmuramoyl-L-alanyl-D-glutamate -> ADP + Phosphate + H+ + UDP-N-acetylmuramoyl-L-alanyl-D-gamma-glutamyl-meso-2-6-diaminopimelate in the cytosol. UDP-N-acetylmuramoyl-L-alanyl-D-glutamate:(L)-meso-2,6-diaminoheptanedioate gamma-ligase (ADP-forming) (EC 6.3.2.13), encoded by DVU2509.
- ATP + Ala-Ala + UDP-N-acetylmuramoyl-L-alanyl-D-gamma-glutamyl-meso-2-6-diaminopimelate -> ADP + Phosphate + H+ + UDP-N-acetylmuramoyl-L-alanyl-D-glutamyl-6-carboxy-L-lysyl-D-alanyl- D-alanine in the cytosol. UDP-N-acetylmuramoyl-L-alanyl-D-glutamyl-meso-2,6-diaminoheptanedioate:D-alanyl-D-alanine ligase(ADP-forming) (EC 6.3.2.10, 6.3.2.15), no gene assigned.
- H+ + meso-2,6-Diaminopimelate -> CO2 + L-Lysine in the cytosol. meso-2,6-diaminoheptanedioate carboxy-lyase (L-lysine-forming) (EC 4.1.1.20), encoded by DVUA0063 and DVU1647 and DVU2566.
- L-2-Amino-6-oxopimelate -> H2O + H+ + tetrahydrodipicolinate in the cytosol. rxn03012 (EC 3.5.99.-), no gene assigned.
- H2O + Acetyl-CoA + 2-Oxoglutarate -> CoA + H+ + Homocitrate in the cytosol. acetyl-CoA:2-oxoglutarate C-acetyltransferase (thioester-hydrolysing, carboxymethyl forming) (EC 2.3.3.14, 4.1.3.21), encoded by DVUA0016.
- NADPH + H+ + Dihydrodipicolinate -> NADP + tetrahydrodipicolinate in the cytosol. 2,3,4,5-Tetrahydrodipicolinate:NADP+ oxidoreductase (EC 1.3.1.26), no gene assigned.